Carbon fixation in photosynthetic organisms in Bifidobacterium pseudocatenulatum
Subsystem of Bifidobacterium_pseudocatenulatum (ChildrenGutMicrobialGEMs), a genome-scale metabolic model of Bifidobacterium pseudocatenulatum. It holds 3 reactions.

1. D-Fructose 6-phosphate:D-glyceraldehyde-3-phosphate glycolaldehyde (rxn00785), EC 2.2.1.1
   Glyceraldehyde3-phosphate + D-fructose-6-phosphate <=> D-Xylulose5-phosphate + D-Erythrose4-phosphate  (cyrosol)

2. Sedoheptulose 1,7-bisphosphate D-glyceraldehyde-3-phosphate-lyase (rxn01334), EC 4.1.2.-
   Sedoheptulose 1,7-bisphosphate <=> D-Erythrose4-phosphate + Glycerone-phosphate  (cyrosol)

3. D-Fructose-6-phosphate D-erythrose-4-phosphate-lyase (rxn00548), EC 4.1.2.22
   H+ + Phosphate + D-fructose-6-phosphate => Acetylphosphate + H2O + D-Erythrose4-phosphate  (cyrosol)